One subsystem of SRR9220704.asm1 (Gibbons-Lab/2021_microbiome_course_data), a genome-scale metabolic model of an organism or community that the file does not name: 7 reactions and 10 genes.
The model file names no subsystems; reactions are grouped by the subsystem or pathway that their identifiers have in BiGG, VMH, KEGG or MetaCyc, so a group may be only a fragment of its pathway.

reaction | equation | compartment | EC | gene rule | PMID
Acyl-CoA dehydrogenase (butanoyl-CoA) | Crotonoyl-CoA + H+ + NADH => Butanoyl-CoA + NAD+ | cytosol | 1.3.1.44, 1.3.1.9, 1.3.99.2 | k141_22_72 | -
Acyl-CoA dehydrogenase (hexanoyl-CoA) | H+ + Trans-Hex-2-enoyl-CoA + NADH <=> Hexanoyl-CoA (n-C6:0CoA) + NAD+ | cytosol | 1.3.1.44 | k141_22_72 or k141_261_80 | -
Acyl-CoA dehydrogenase (octanoyl-CoA) | NAD+ + Octanoyl-CoA (n-C8:0CoA) <=> H+ + NADH + Trans-Oct-2-enoyl-CoA | cytosol | 1.3.99.3 | k141_22_72 or k141_261_80 | -
Fatty acid  CoA ligase  tetradecanoate | ATP + CoA + Tetradecanoate (n-C14:0) => AMP + Diphosphate + Tetradecanoyl-CoA (n-C14:0CoA) | cytosol | - | k141_102_113 or k141_102_7 or k141_15_18 or k141_160_3 or k141_175_22 | -
Acyl-CoA dehydrogenase (tetradecanoyl-CoA) | NAD+ + Tetradecanoyl-CoA (n-C14:0CoA) <=> H+ + NADH + Trans-Tetradec-2-enoyl-CoA | cytosol | 1.3.99.3 | k141_22_72 or k141_261_80 | -
3 hydroxyacyl CoA dehydratase  3 hydroxybutanoyl CoA | (S)-3-Hydroxybutanoyl-CoA <=> (R)-3-Hydroxybutyryl-CoA | cytosol | - | k141_117_157 or k141_90_91 | -
R hydroxy acyl CoA thioesterase  C40 | (R)-3-Hydroxybutyryl-CoA + H2O => (R)-3-Hydroxybutanoate + CoA + H+ | cytosol | - | k141_211_9 | -

Subsystem: Fatty Acid Degradation